One subsystem of 170187.11 (emmamglass/PATHGENN), a genome-scale metabolic model of Streptococcus pneumoniae TIGR4: 3 reactions and 9 genes.
The model file names no subsystems; reactions are grouped by the subsystem or pathway that their identifiers have in BiGG, VMH, KEGG or MetaCyc, so a group may be only a fragment of its pathway.
Gene identifiers with a prefix, such as cbe:Cbei_4565, appear to be sequence matches in KEGG and can belong to other species.

- ATP + D-Glucose <=> ADP + H+ + D-glucose-6-phosphate in the cytosol. Hexokinase (EC 2.7.1.1, 2.7.1.2), encoded by cbe:Cbei_4565 or fva:FV113G1_02150 or myl:C3E77_01360 or spd:SPD_0580 or dpm:FNV33_04820 or sui:SSUJS14_0202 or fmo:C4N19_01680.
- Inositol 3-phosphate + H2O => Phosphate + L-Inositol in the cytosol. Myo-Inositol-1(Or 4)-Monophosphatase (EC 3.1.3.25), encoded by spn:SP_1403.
- NAD + L-Inositol <=> 2-Inosose + NADH + H+ in the cytosol. myo-Inositol:NAD+ 2-oxidoreductase (EC 1.1.1.18), encoded by arf:AR1Y2_2785.

Genes: arf:AR1Y2_2785, cbe:Cbei_4565, fva:FV113G1_02150, myl:C3E77_01360, spd:SPD_0580, dpm:FNV33_04820, sui:SSUJS14_0202, fmo:C4N19_01680, spn:SP_1403

Subsystem: Streptomycin biosynthesis